1352356.3 (emmamglass/PATHGENN): Nitrogen metabolism
Organism: Helicobacter pylori SouthAfrica20
3 reactions and 7 genes.
The model file names no subsystems; reactions are grouped by the subsystem or pathway that their identifiers have in BiGG, VMH, KEGG or MetaCyc, so a group may be only a fragment of its pathway.
Identifiers like hpys:HPSA20_0974 are KEGG genes, often of other species, which seem to stand in for this genome's matching genes.

reaction | equation | compartment | EC | gene rule | PMID
ATP:carbamate phosphotransferase | Carbamate + ATP <=> ADP + Carbamoylphosphate | cytosol | 2.7.2.2 | haxi:HAALTHF_04080n or hpys:HPSA20_0974 or hes:HPSA_06075 or hey:MWE_1438 | -
ethylnitronate:oxygen 2-oxidoreductase (nitrite-forming) | Ethylnitronate + FMNH2 + O2 + H+ <=> FMN + Acetaldehyde + Nitrite + H2O | cytosol | 1.13.12.16 | hpys:HPSA20_0816 | -
reduced ferredoxin:dinitrogen oxidoreductase (ATP-hydrolysing) | N2 + 16 H2O + 16 ATP + 8 Reducedferredoxin <=> 16 ADP + 16 Phosphate + 2 NH3 + 6 H+ + 8 Oxidizedferredoxin + H2 | cytosol | 1.18.6.1 | cthm:CFE_2295 or mzi:HWN40_01995 | -